folate transformations II in an organism or community that the file does not name
Subsystem of C_beijerinckii_13821 (DriesClose/Validation-PaRMMoSaHN), a genome-scale metabolic model of an organism or community that the file does not name. It holds 15 reactions and 9 genes.

1. 5-Methyltetrahydrofolate:L-homocysteine S-methyltransferase, EC 2.1.1.13
   Homocysteine + 5-Methyltetrahydrofolate → L-Methionine + Tetrahydrofolate  (cytosol)
   Genes: EGBHEG_16265

2. 5,6,7,8-Tetrahydrofolate:NAD+ oxidoreductase, EC 1.5.1.3, 1.5.1.4
   NAD + Tetrahydrofolate ⇌ H+ + NADH + Dihydrofolate  (cytosol)
   Genes: EGBHEG_06305 or EGBHEG_07070 or EGBHEG_08705 or EGBHEG_26550

3. 5,6,7,8-Tetrahydrofolate:NADP+ oxidoreductase, EC 1.5.1.3, 1.5.1.4
   NADP + Tetrahydrofolate ⇌ H+ + NADPH + Dihydrofolate  (cytosol)
   Genes: EGBHEG_06305 or EGBHEG_07070 or EGBHEG_08705 or EGBHEG_26550

4. Dihydrofolate:NAD+ oxidoreductase, EC 1.5.1.3, 1.5.1.4
   NAD + Dihydrofolate ⇌ H+ + NADH + Folate  (cytosol)
   Genes: EGBHEG_06305 or EGBHEG_07070 or EGBHEG_08705 or EGBHEG_26550

5. Dihydrofolate:NADP+ oxidoreductase, EC 1.5.1.3, 1.5.1.4
   H+ + NADPH + Folate → NADP + Dihydrofolate  (cytosol)
   Genes: EGBHEG_06305 or EGBHEG_07070 or EGBHEG_08705 or EGBHEG_26550

6. 5,6,7,8-tetrahydrofolate:NADP+ oxidoreductase, EC 1.5.1.3, 1.5.1.4
   2 H+ + 2 NADPH + Folate → 2 NADP + Tetrahydrofolate  (cytosol)
   Genes: EGBHEG_06305 or EGBHEG_07070 or EGBHEG_08705 or EGBHEG_26550

7. Formate:tetrahydrofolate ligase (ADP-forming), EC 6.3.4.3
   ATP + Formate + Tetrahydrofolate → Phosphate + ADP + 10-Formyltetrahydrofolate  (cytosol)
   Genes: EGBHEG_22595

8. 5,10-Methenyltetrahydrofolate 5-hydrolase(decyclizing), EC 3.5.4.9
   H2O + 5-10-Methenyltetrahydrofolate ⇌ H+ + 10-Formyltetrahydrofolate  (cytosol)
   Genes: EGBHEG_22050

9. 5,10-Methylenetetrahydrofolate:glycine hydroxymethyltransferase, EC 2.1.2.1
   H2O + Glycine + 5-10-Methylenetetrahydrofolate ⇌ L-Serine + Tetrahydrofolate  (cytosol)
   Genes: EGBHEG_00590

10. 5,10-methylenetetrahydromethanopterin:glycine hydroxymethyltransferase, EC 2.1.2.1
   L-Serine + H4MPT → H2O + Glycine + 5,10-Methylenetetrahydromethanopterin  (cytosol)
   Genes: EGBHEG_00590 Closed in the default model.

11. TMDSf, EC 2.1.1.45
   5-10-Methylenetetrahydrofolate + dUMP + FMNH2 ⇌ H+ + FMN + Tetrahydrofolate + dTMP  (cytosol)
   Genes: EGBHEG_06010

12. 5,6,7,8-Tetrahydrofolate:NAD+ oxidoreductase, EC 1.5.1.3, 1.5.1.4
   2 H+ + 2 NADH + Folate → 2 NAD + Tetrahydrofolate  (cytosol)
   Genes: EGBHEG_06305 or EGBHEG_07070 or EGBHEG_08705 or EGBHEG_26550

13. 5,10-methylenetetrahydrofolate:NADP+ oxidoreductase, EC 1.5.1.5
   NADP + 5-10-Methylenetetrahydrofolate ⇌ NADPH + 5-10-Methenyltetrahydrofolate  (cytosol)
   Genes: EGBHEG_22050

14. 5,10-Methylenetetrahydrofolate:dUMP C-methyltransferase, EC 2.1.1.45
   5-10-Methylenetetrahydrofolate + dUMP → Dihydrofolate + dTMP  (cytosol)
   Genes: EGBHEG_06010

15. 5-methyltetrahydropteroyltri-L-glutamate:L-selenohomocysteine Se-methyltransferase, EC 2.1.1.13
   5-Methyltetrahydropteroyltri-L-glutamate + Selenohomocysteine ⇌ Tetrahydropteroyltri-L-glutamate + Selenomethionine  (cytosol)
   Genes: EGBHEG_16265